Transport, Outer Membrane Porin in an organism or community that the file does not name
Subsystem of P1_B3 (Mvgnu/glyclact), a genome-scale metabolic model of an organism or community that the file does not name. It holds 124 reactions and 3 genes.
The model file names no subsystems; reactions are grouped by the subsystem or pathway that their identifiers have in BiGG, VMH, KEGG or MetaCyc, so a group may be only a fragment of its pathway.

1. 4-hydroxy-benzyl alcohol transport via diffusion (extracellular to periplasm)
   4-Hydroxy-benzyl alcohol [extracellular space] <=> 4-Hydroxy-benzyl alcohol [periplasm]
   Genes: BBFJKGGH_04178

2. Acetate transport via diffusion (extracellular to periplasm)
   Acetate [extracellular space] <=> Acetate [periplasm]
   Genes: BBFJKGGH_04178

3. Butanesulfonate transport via diffusion (extracellular to periplasm)
   Butanesulfonate [extracellular space] <=> Butanesulfonate [periplasm]
   Genes: BBFJKGGH_04178

4. Butyrate transport via diffusion (extracellular to periplasm)
   Butyrate (n-C4:0) [extracellular space] <=> Butyrate (n-C4:0) [periplasm]
   Genes: BBFJKGGH_04178

5. Calcium (Ca+2) transport via diffusion (extracellular to periplasm), EC 3.6.3.8
   Calcium [extracellular space] <=> Calcium [periplasm]
   Genes: BBFJKGGH_04178

6. Cadmium (Cd+2) transport via diffusion (extracellular to periplasm)
   Cadmium [extracellular space] <=> Cadmium [periplasm]
   Genes: BBFJKGGH_04178

7. Chloride (Cl-1) transport via diffusion (extracellular to periplasm)
   Chloride [extracellular space] <=> Chloride [periplasm]
   Genes: BBFJKGGH_04178

8. CO2 transport via diffusion (extracellular to periplasm)
   CO2 [extracellular space] <=> CO2 [periplasm]
   Genes: BBFJKGGH_04178 (can also be spontaneous)

9. Cobalt (Co+2) transport via diffusion (extracellular to periplasm)
   Co2+ [extracellular space] <=> Co2+ [periplasm]
   Genes: BBFJKGGH_04178

10. Copper (Cu+2) transport via diffusion (extracellular to periplasm)
   Copper [extracellular space] <=> Copper [periplasm]
   Genes: BBFJKGGH_04178

11. Copper (Cu+1) transport via diffusion (extracellular to periplasm)
   Cu+ [extracellular space] <=> Cu+ [periplasm]
   Genes: BBFJKGGH_04178

12. Ethanesulfonate transport via diffusion (extracellular to periplasm)
   Ethanesulfonate [extracellular space] <=> Ethanesulfonate [periplasm]
   Genes: BBFJKGGH_04178

13. Ethanol transport via diffusion (extracellular to periplasm)
   Ethanol [extracellular space] <=> Ethanol [periplasm]
   Genes: BBFJKGGH_04178

14. Iron (II) transport via diffusion (extracellular to periplasm)
   Fe2+ [extracellular space] <=> Fe2+ [periplasm]
   Genes: BBFJKGGH_03901 or BBFJKGGH_04178

15. Iron (III) transport via diffusion (extracellular to periplasm)
   Iron (Fe3+) [extracellular space] <=> Iron (Fe3+) [periplasm]
   Genes: BBFJKGGH_04178

16. Formate transport via diffusion (extracellular to periplasm)
   Formate [extracellular space] <=> Formate [periplasm]
   Genes: BBFJKGGH_04178

17. D-galacturonate transport via diffusion (extracellular to periplasm)
   D-Galacturonate [extracellular space] <=> D-Galacturonate [periplasm]
   Genes: BBFJKGGH_04178

18. D-glucuronat transport via diffusion (extracellular to periplasm)
   D-Glucuronate [extracellular space] <=> D-Glucuronate [periplasm]
   Genes: BBFJKGGH_04178

19. Glycerol transport via diffusion (extracellular to periplasm)
   Glycerol [extracellular space] <=> Glycerol [periplasm]
   Genes: BBFJKGGH_04178

20. H2O transport via diffusion (extracellular to periplasm)
   H2O [extracellular space] <=> H2O [periplasm]
   Genes: BBFJKGGH_04178 (can also be spontaneous)

21. Hydrogen transport via diffusion (extracellular to periplasm)
   Hydrogen [extracellular space] <=> Hydrogen [periplasm]
   Genes: BBFJKGGH_04178

22. Hypoxanthine transport via diffusion (extracellular to periplasm)
   Hypoxanthine [extracellular space] <=> Hypoxanthine [periplasm]
   Genes: BBFJKGGH_04178

23. Proton transport via diffusion (extracellular to periplasm)
   H+ [extracellular space] <=> H+ [periplasm]
   Genes: BBFJKGGH_04178

24. L-isoleucine transport via diffusion (extracellular to periplasm)
   L-Isoleucine [extracellular space] <=> L-Isoleucine [periplasm]
   Genes: BBFJKGGH_04178

25. Isethionate transport via diffusion (extracellular to periplasm)
   Isethionic acid [extracellular space] <=> Isethionic acid [periplasm]
   Genes: BBFJKGGH_04178

26. Potassium transport via diffusion (extracellular to periplasm)
   Potassium [extracellular space] <=> Potassium [periplasm]
   Genes: BBFJKGGH_04178

27. L-leucine transport via diffusion (extracellular to periplasm)
   L-Leucine [extracellular space] <=> L-Leucine [periplasm]
   Genes: BBFJKGGH_04178

28. L-lysine transport via diffusion (extracellular to periplasm)
   L-Lysine [extracellular space] <=> L-Lysine [periplasm]
   Genes: BBFJKGGH_04178

29. Methanol transport via diffusion (extracellular to periplasm)
   Methanol [extracellular space] <=> Methanol [periplasm]
   Genes: BBFJKGGH_04178 (can also be spontaneous)

30. Magnesium (Mg+2) transport via diffusion (extracellular to periplasm)
   Magnesium [extracellular space] <=> Magnesium [periplasm]
   Genes: BBFJKGGH_04178

31. Manganese (Mn+2) transport via diffusion (extracellular to periplasm)
   Manganese [extracellular space] <=> Manganese [periplasm]
   Genes: BBFJKGGH_04178

32. Molybdate transport via diffusion (extracellular to periplasm)
   Molybdate [extracellular space] <=> Molybdate [periplasm]
   Genes: BBFJKGGH_04178

33. Methanesulfonate transport via diffusion (extracellular to periplasm)
   Methanesulfonate [extracellular space] <=> Methanesulfonate [periplasm]
   Genes: BBFJKGGH_04178

34. Sodium transport via diffusion (extracellular to periplasm)
   Sodium [extracellular space] <=> Sodium [periplasm]
   Genes: BBFJKGGH_04178

35. Ammonia transport via diffusion (extracellular to periplasm)
   Ammonium [extracellular space] <=> Ammonium [periplasm]
   Genes: BBFJKGGH_04178 (can also be spontaneous)

36. Nickel transport via diffusion (extracellular to periplasm)
   Nickel [extracellular space] <=> Nickel [periplasm]
   Genes: BBFJKGGH_04178

37. Nitrite transport via diffusion (extracellular to periplasm)
   Nitrite [extracellular space] <=> Nitrite [periplasm]
   Genes: BBFJKGGH_04178

38. Nitrate transport via diffusion (extracellular to periplasm)
   Nitrate [extracellular space] <=> Nitrate [periplasm]
   Genes: BBFJKGGH_04178

39. Oxygen transport via diffusion (extracellular to periplasm)
   O2 [extracellular space] <=> O2 [periplasm]
   Genes: none (spontaneous)

40. Phosphate transport via diffusion (extracellular to periplasm)
   Phosphate [extracellular space] <=> Phosphate [periplasm]
   Genes: BBFJKGGH_04178

41. Propionate transport via diffusion
   Propionate (n-C3:0) [extracellular space] <=> Propionate (n-C3:0) [periplasm]
   Genes: BBFJKGGH_04178

42. Pyruvate transport via diffusion (extracellular to periplasm)
   Pyruvate [extracellular space] <=> Pyruvate [periplasm]
   Genes: BBFJKGGH_04178

43. Sulfite transport via diffusion (extracellular to periplasm)
   Sulfite [extracellular space] <=> Sulfite [periplasm]
   Genes: BBFJKGGH_04178

44. Sulfate transport via diffusion (extracellular to periplasm)
   Sulfate [extracellular space] <=> Sulfate [periplasm]
   Genes: BBFJKGGH_04178

45. Sucrose transport via permease
   Sucrose [periplasm] => Sucrose [cytosol]
   Genes: BBFJKGGH_00942

46. Sulfoaceate transport via diffusion (extracellular to periplasm)
   Sulfoacetate [extracellular space] <=> Sulfoacetate [periplasm]
   Genes: BBFJKGGH_04178

47. Taurine transport via diffusion (extracellular to periplasm)
   Taurine [extracellular space] <=> Taurine [periplasm]
   Genes: BBFJKGGH_04178

48. Thiosulfate transport via diffusion (extracellular to periplasm)
   Thiosulfate [extracellular space] <=> Thiosulfate [periplasm]
   Genes: BBFJKGGH_04178

49. L-valine transport via diffusion (extracellular to periplasm)
   L-Valine [extracellular space] <=> L-Valine [periplasm]
   Genes: BBFJKGGH_04178

50. Zinc (Zn+2) transport via diffusion (extracellular to periplasm)
   Zinc [extracellular space] <=> Zinc [periplasm]
   Genes: BBFJKGGH_04178

Boundary reactions, extracellular space, both ways: L-alanine-D-glutamate-meso-2,6-diaminoheptanedioate-D-alanine; 4 Hydroxyphenylacetic acid C8H8O3; 4-Aminobutanoate; Acetoacetate; N-Acetyl-D-glucosamine; Cis-Aconitate; O-Acetyl-L-serine; Adenine; 2-Oxoglutarate; D-Alanyl-D-alanine; L-Alanine; N-Acetyl-D-glucosamine(anhydrous)N-Acetylmuramic acid; L-Ascorbate; L-Asparagine; Beta-Alanine; N,N'-diacetylchitobiose; Cellobiose; L-Carnitine; Hydrogen cyanide; L-Cysteine; Cytidine; Decanoate (n-C10:0); D-Serine; D-Xylonate; D-Lactate; Ethanolamine; Sn-Glycero-3-phosphocholine; Sn-Glycero-3-phosphoethanolamine; Glycerophosphoglycerol; Sn-Glycero-3-phospho-1-inositol; Glycerophosphoserine; D-Galactonate; D-Galactarate; D-Galactose; D-Glucarate; L-Glutamine; Glycine betaine; Glycerol 3-phosphate; (R)-Glycerate; Glycolate; L-Histidine; L-Homoserine; Hexanoate (n-C6:0); Isocitrate; L-alanine-L-glutamate; L-Lactate; D-Malate; L-Malate; 2(alpha-D-Mannosyl)-D-glycerate; D-Methionine; D-Mannitol; Oxaloacetate; Octanoate (n-C8:0); Orotate; L-Phenylalanine; (R)-Pantothenate; L-Prolinylglycine; L-Proline; Putrescine; Raffinose; D-Ribose; Selenate; Selenite; Spermidine; Sucrose; Thiocyanate; Tetrathionate; Thymidine; Trehalose; L-Tryptophan; Tetracycline; L-Tyrosine; L-Xylulose; D-Xylose.

Genes: BBFJKGGH_04178, BBFJKGGH_03901, BBFJKGGH_00942